Cardiolipin Biosynthesis CL(i-13:0/i-12:0/a-13:0/i-19:0)[rac] (SMP0431757)

Organism: Mus musculus
Category: Metabolite Pathway / Metabolic

Description:
Cardiolipin (CL) is an important component of the inner mitochondrial membrane where it constitutes about 20% of the total lipid composition. It is essential for the optimal function of numerous enzymes that are involved in mitochondrial energy metabolism (Wikipedia). Cardiolipin biosynthesis occurs mainly in the mitochondria, but there also exists an alternative synthesis route for CDP-diacylglycerol that takes place in the endoplasmic reticulum. This second route may supplement this pathway. All membrane-localized enzymes are coloured dark green in the image. First, dihydroxyacetone phosphate (or glycerone phosphate) from glycolysis is used by the cytosolic enzyme glycerol-3-phosphate dehydrogenase [NAD(+)] to synthesize sn-glycerol 3-phosphate. Second, the mitochondrial outer membrane enzyme glycerol-3-phosphate acyltransferase esterifies an acyl-group to the sn-1 position of sn-glycerol 3-phosphate to form 1-acyl-sn-glycerol 3-phosphate (lysophosphatidic acid or LPA). Third, the enzyme 1-acyl-sn-glycerol-3-phosphate acyltransferase converts LPA into phosphatidic acid (PA or 1,2-diacyl-sn-glycerol 3-phosphate) by esterifying an acyl-group to the sn-2 position of the glycerol backbone. PA is then transferred to the inner mitochondrial membrane to continue cardiolipin synthesis. Fourth, magnesium-dependent phosphatidate cytidylyltransferase catalyzes the conversion of PA into CDP-diacylglycerol. Fifth, CDP-diacylglycerol--glycerol-3-phosphate 3-phosphatidyltransferase synthesizes phosphatidylglycerophosphate (PGP). Sixth, phosphatidylglycerophosphatase and protein-tyrosine phosphatase dephosphorylates PGP to form phosphatidylglycerol (PG). Last, cardiolipin synthase catalyzes the synthesis of cardiolipin by transferring a phosphatidyl group from a second CDP-diacylglycerol to PG. It requires a divalent metal cation cofactor.

References:
PMID 3027100, PMID 3755721, PMID 3015943, PMID 1721057, PMID 16682971, PMID 16141072